# Metabolic pathways - Kaistella sp. 97-N-M2 (part 2 of 3)
KEGG pathway kaq01100
Organism: Kaistella sp. 97-N-M2 (Prokaryotes > Bacteria > Bacteroidota > Kaistella)
Derived from the reference map by orthology, which does not show that the pathway is active here.
Only part of this genome's gene assignments is listed here.

[KDO2-lipid A biosynthesis, Raetz pathway, LpxL-LpxM type (module M00060, partly present)]
3. UDP-3-O-(3-hydroxytetradecanoyl)-D-glucosamine <=> UDP-2,3-bis(3-hydroxytetradecanoyl)glucosamine. Reaction R04550.
4. UDP-2,3-bis(3-hydroxytetradecanoyl)glucosamine <=> Lipid X. UDP-2,3-bis(3-hydroxytetradecanoyl)glucosamine + H2O <=> UMP + Lipid X (R04549, EC 3.6.1.54). Catalysed by UDP-2,3-diacylglucosamine hydrolase: L0B70_02040.
5. UDP-2,3-bis(3-hydroxytetradecanoyl)glucosamine + Lipid X <=> Lipid A disaccharide. UDP-2,3-bis(3-hydroxytetradecanoyl)glucosamine + Lipid X <=> UDP + Lipid A disaccharide (R04606, EC 2.4.1.182). Catalysed by lipid-A-disaccharide synthase: lpxB (L0B70_03535).
6. Lipid A disaccharide <=> 2,3,2'3'-Tetrakis(3-hydroxytetradecanoyl)-D-glucosaminyl-1,6-beta-D-glucosamine 1,4'-bisphosphate. ATP + Lipid A disaccharide <=> ADP + 2,3,2'3'-Tetrakis(3-hydroxytetradecanoyl)-D-glucosaminyl-1,6-beta-D-glucosamine 1,4'-bisphosphate (R04657, EC 2.7.1.130). Catalysed by tetraacyldisaccharide 4'-kinase: lpxK (L0B70_03215).
7. 2,3,2'3'-Tetrakis(3-hydroxytetradecanoyl)-D-glucosaminyl-1,6-beta-D-glucosamine 1,4'-bisphosphate <=> 3-Deoxy-D-manno-octulosonyl-lipid IV(A). Reaction R04658.
8. 3-Deoxy-D-manno-octulosonyl-lipid IV(A) <=> KDO2-lipid IVA. Reaction R05074.
9. KDO2-lipid IVA <=> Lauroyl-KDO2-lipid IV(A). Dodecanoyl-[acyl-carrier protein] + KDO2-lipid IVA <=> Lauroyl-KDO2-lipid IV(A) + Acyl-carrier protein (R05146, EC 2.3.1.241). Catalysed by Kdo2-lipid IVA lauroyltransferase/acyltransferase: L0B70_10155.
10. Lauroyl-KDO2-lipid IV(A) <=> KDO2-lipid A. Reaction R05075.

[Menaquinone biosynthesis, chorismate (+ polyprenyl-PP) => menaquinol (module M00116, partly present)]
1. Chorismate <=> Isochorismate. Reaction R01717.
2. Isochorismate <=> 2-Succinyl-5-enolpyruvyl-6-hydroxy-3-cyclohexene-1-carboxylate. Isochorismate + 2-Oxoglutarate <=> 2-Succinyl-5-enolpyruvyl-6-hydroxy-3-cyclohexene-1-carboxylate + CO2 (R08165, EC 2.2.1.9). Catalysed by 2-succinyl-5-enolpyruvyl-6-hydroxy-3-cyclohexene-1-carboxylate synthase: menD (L0B70_05095).
3. 2-Succinyl-5-enolpyruvyl-6-hydroxy-3-cyclohexene-1-carboxylate <=> (1R,6R)-6-Hydroxy-2-succinylcyclohexa-2,4-diene-1-carboxylate. Reaction R08166.
4. (1R,6R)-6-Hydroxy-2-succinylcyclohexa-2,4-diene-1-carboxylate <=> 2-Succinylbenzoate. 2-Succinylbenzoate + H2O <=> (1R,6R)-6-Hydroxy-2-succinylcyclohexa-2,4-diene-1-carboxylate (R04031, EC 4.2.1.113). Catalysed by o-succinylbenzoate synthase: menC (L0B70_08195).
5. 2-Succinylbenzoate <=> 2-Succinylbenzoyl-CoA. ATP + 2-Succinylbenzoate + CoA <=> AMP + Diphosphate + 2-Succinylbenzoyl-CoA (R04030, EC 6.2.1.26). Catalysed by o-succinylbenzoate---CoA ligase: L0B70_07020.
6. 2-Succinylbenzoyl-CoA <=> 1,4-Dihydroxy-2-naphthoyl-CoA. Reaction R07263.
7. 1,4-Dihydroxy-2-naphthoyl-CoA <=> 1,4-Dihydroxy-2-naphthoate. Reaction R07262.
8. 1,4-Dihydroxy-2-naphthoate + all-trans-Polyprenyl diphosphate <=> Demethylmenaquinol. all-trans-Polyprenyl diphosphate + 1,4-Dihydroxy-2-naphthoate <=> Demethylmenaquinol + Diphosphate + CO2 (R10757, EC 2.5.1.74). Catalysed by 1,4-dihydroxy-2-naphthoate polyprenyltransferase: menA (L0B70_00075).
9. Demethylmenaquinol <=> Menaquinol. Demethylmenaquinol + S-Adenosyl-L-methionine <=> Menaquinol + S-Adenosyl-L-homocysteine (R09736, EC 2.1.1.163). Catalysed by demethylmenaquinone methyltransferase / 2-methoxy-6-polyprenyl-1,4-benzoquinol methylase: ubiE (L0B70_09245).

[Guanine ribonucleotide biosynthesis, IMP => GDP,GTP (module M00050, partly present)]
1. IMP <=> Xanthosine 5'-phosphate. IMP + NAD+ + H2O <=> Xanthosine 5'-phosphate + NADH + H+ (R01130, EC 1.1.1.205). Catalysed by IMP dehydrogenase: guaB (L0B70_03385).
2. Xanthosine 5'-phosphate <=> GMP. ATP + Xanthosine 5'-phosphate + Ammonia <=> AMP + Diphosphate + GMP (R01230, EC 6.3.5.2). Catalysed by GMP synthase (glutamine-hydrolysing): guaA (L0B70_09505). Alternatively: ATP + Xanthosine 5'-phosphate + L-Glutamine + H2O <=> AMP + Diphosphate + GMP + L-Glutamate (R01231, EC 6.3.5.2). Catalysed by GMP synthase (glutamine-hydrolysing): guaA.
3. GMP <=> GDP. ATP + GMP <=> ADP + GDP (R00332, EC 2.7.4.8). Catalysed by guanylate kinase: gmk (L0B70_07655).
4. GDP <=> GTP. Reaction R00330.

[NAD biosynthesis, aspartate => quinolinate => NAD (module M00115, partly present)]
1. L-Aspartate <=> Iminoaspartate. L-Aspartate + Oxygen <=> Iminoaspartate + Hydrogen peroxide (R00481, EC 1.4.3.16). Catalysed by L-aspartate oxidase: nadB (L0B70_04650).
2. Iminoaspartate <=> Quinolinate. Quinolinate + 2 H2O + Orthophosphate <=> Iminoaspartate + Glycerone phosphate (R04292, EC 2.5.1.72). Catalysed by quinolinate synthase: nadA (L0B70_07645).
3. Quinolinate <=> Nicotinate D-ribonucleotide. Nicotinate D-ribonucleotide + Diphosphate + CO2 <=> Quinolinate + 5-Phospho-alpha-D-ribose 1-diphosphate (R03348, EC 2.4.2.19). Catalysed by nicotinate-nucleotide pyrophosphorylase (carboxylating): nadC (L0B70_04660).
4. Nicotinate D-ribonucleotide <=> Deamino-NAD+. Reaction R03005.
5. Deamino-NAD+ <=> NAD+. ATP + Deamino-NAD+ + Ammonia <=> AMP + Diphosphate + NAD+ (R00189, EC 6.3.1.5). Catalysed by NAD+ synthase: nadE (L0B70_02465).

[Fatty acid biosynthesis, initiation (module M00082, partly present)]
1. Acetyl-CoA <=> Malonyl-CoA. ATP + Acetyl-CoA + HCO3- <=> ADP + Orthophosphate + Malonyl-CoA (R00742, EC 6.4.1.2). Catalysed by acetyl-CoA carboxylase, biotin carboxylase subunit: accC (L0B70_03035); acetyl-CoA carboxylase carboxyl transferase subunit beta: accD (L0B70_05155); acetyl-CoA carboxylase biotin carboxyl carrier protein: accB (L0B70_03040).
2. Malonyl-CoA <=> Malonyl-[acyl-carrier protein]. Malonyl-CoA + Acyl-carrier protein <=> CoA + Malonyl-[acyl-carrier protein] (R01626, EC 2.3.1.39). Catalysed by [acyl-carrier-protein] S-malonyltransferase: fabD (L0B70_04430).
3. From the substrate of step 1: Acetyl-CoA <=> Acetyl-[acyl-carrier protein]. Reaction R01624.
4. Acetyl-[acyl-carrier protein] + Malonyl-[acyl-carrier protein] <=> Acetoacetyl-[acp]. Reaction R04355 (fabF), as in step 1 of module M00083.
Alternative to steps 3-4: Acetyl-CoA + Malonyl-[acyl-carrier protein] <=> Acetoacetyl-[acp]. Acetyl-CoA + Malonyl-[acyl-carrier protein] <=> Acetoacetyl-[acp] + CoA + CO2 (R10707, EC 2.3.1.180). Catalysed by 3-oxoacyl-[acyl-carrier-protein] synthase III: L0B70_13035.

[Methionine degradation (module M00035, partly present)]
1. L-Methionine <=> S-Adenosyl-L-methionine. Orthophosphate + Diphosphate + S-Adenosyl-L-methionine <=> ATP + L-Methionine + H2O (R00177, EC 2.5.1.6). Catalysed by S-adenosylmethionine synthetase: metK (L0B70_06670).
2. S-Adenosyl-L-methionine <=> S-Adenosyl-L-homocysteine. Reaction R04858.
3. S-Adenosyl-L-homocysteine <=> L-Homocysteine. S-Adenosyl-L-homocysteine + H2O <=> Adenosine + L-Homocysteine (R00192, EC 3.13.2.1). Catalysed by adenosylhomocysteinase: ahcY (L0B70_09545).
4. L-Serine + L-Homocysteine <=> L-Cystathionine. L-Serine + L-Homocysteine <=> L-Cystathionine + H2O (R01290, EC 4.2.1.22). Catalysed by cystathionine beta-synthase: L0B70_01815.

[Denitrification, nitrate => nitrogen (module M00529, partly present)]
1. Nitrate <=> Nitrite. Reaction R00798.
2. Nitrite <=> Nitric oxide. Nitric oxide + H2O + Ferricytochrome c <=> Nitrite + Ferrocytochrome c + H+ (R00783, EC 1.7.2.1). Catalysed by nitrite reductase (NO-forming): nirK (L0B70_03395). Alternatively: Nitric oxide + H2O + Oxidized azurin <=> Nitrite + Reduced azurin + H+ (R00785, EC 1.7.2.1). Catalysed by nitrite reductase (NO-forming): nirK.
3. Nitric oxide <=> Nitrous oxide. Reaction R00294.
4. Nitrous oxide <=> Nitrogen. Nitrogen + 2 Ferricytochrome c + H2O <=> Nitrous oxide + 2 Ferrocytochrome c + 2 H+ (R02804, EC 1.7.2.4). Catalysed by nitrous-oxide reductase: nosZ (L0B70_02830).

[Pantothenate biosynthesis, 2-oxoisovalerate/spermine => pantothenate (module M00913, partly present)]
1. 3-Methyl-2-oxobutanoic acid <=> 2-Dehydropantoate. 5,10-Methylenetetrahydrofolate + 3-Methyl-2-oxobutanoic acid + H2O <=> Tetrahydrofolate + 2-Dehydropantoate (R01226, EC 2.1.2.11). Catalysed by 3-methyl-2-oxobutanoate hydroxymethyltransferase: panB (L0B70_06560).
2. 2-Dehydropantoate <=> (R)-Pantoate. Reaction R02472.
3. New starting compound: Spermine <=> 3-Aminopropanal. Reaction R09076.
4. 3-Aminopropanal <=> beta-Alanine. 3-Aminopropanal + NAD+ + H2O <=> beta-Alanine + NADH + H+ (R00904, EC 1.2.1.3). Catalysed by aldehyde dehydrogenase (NAD+): L0B70_08390.
5. (R)-Pantoate + beta-Alanine <=> Pantothenate. ATP + (R)-Pantoate + beta-Alanine <=> AMP + Diphosphate + Pantothenate (R02473, EC 6.3.2.1). Catalysed by pantoate--beta-alanine ligase: panC (L0B70_08860).

[Serine biosynthesis, glycerate-3P => serine (module M00020, partly present)]
1. 3-Phospho-D-glycerate <=> 3-Phosphonooxypyruvate. 3-Phospho-D-glycerate + NAD+ <=> 3-Phosphonooxypyruvate + NADH + H+ (R01513, EC 1.1.1.95). Catalysed by D-3-phosphoglycerate dehydrogenase / 2-oxoglutarate reductase: L0B70_06590.
2. 3-Phosphonooxypyruvate <=> O-Phospho-L-serine. O-Phospho-L-serine + 2-Oxoglutarate <=> 3-Phosphonooxypyruvate + L-Glutamate (R04173, EC 2.6.1.52). Catalysed by phosphoserine aminotransferase: serC (L0B70_11880).
3. O-Phospho-L-serine <=> L-Serine. Reaction R00582.

[Polyamine biosynthesis, arginine => agmatine => putrescine => spermidine (module M00133, partly present)]
1. L-Arginine <=> Agmatine. L-Arginine <=> Agmatine + CO2 (R00566, EC 4.1.1.19). Catalysed by arginine decarboxylase: L0B70_07310.
2. Agmatine <=> Putrescine. Agmatine + H2O <=> Putrescine + Urea (R01157, EC 3.5.3.11). Catalysed by agmatinase: speB (L0B70_07320).
3. New starting compound: S-Adenosyl-L-methionine <=> S-Adenosylmethioninamine. Reaction R00178.
4. S-Adenosylmethioninamine + Putrescine <=> Spermidine. Reaction R01920.

[Propanoyl-CoA metabolism, propanoyl-CoA => succinyl-CoA (module M00741, partly present)]
1. Propanoyl-CoA <=> (S)-Methylmalonyl-CoA. Reaction R01859.
2. (S)-Methylmalonyl-CoA <=> (R)-Methylmalonyl-CoA. (R)-Methylmalonyl-CoA <=> (S)-Methylmalonyl-CoA (R02765, EC 5.1.99.1). Catalysed by methylmalonyl-CoA/ethylmalonyl-CoA epimerase: mce (L0B70_01515).
3. (R)-Methylmalonyl-CoA <=> Succinyl-CoA (R00833, EC 5.4.99.2). Catalysed by methylmalonyl-CoA mutase: scpA (L0B70_06130).

[Guanine ribonucleotide degradation, GMP => Urate (module M00959, partly present)]
1. GMP <=> Guanosine. GMP + H2O <=> Guanosine + Orthophosphate (R01227, EC 3.1.3.5). Catalysed by 5'/3'-nucleotidase: surE (L0B70_05700).
2. Guanosine <=> Guanine. Guanosine + Orthophosphate <=> Guanine + alpha-D-Ribose 1-phosphate (R02147, EC 2.4.2.1). Catalysed by purine-nucleoside phosphorylase: deoD (L0B70_06890).
3. Guanine <=> Xanthine. Reaction R01676.
4. Xanthine <=> Urate. Reaction R02103 or R02107.

[Further reactions]
(S)-3-Hydroxyhexadecanoyl-CoA <=> 3-Oxopalmitoyl-CoA. (S)-3-Hydroxyhexadecanoyl-CoA + NAD+ <=> 3-Oxopalmitoyl-CoA + NADH + H+ (R04737, EC 1.1.1.35). Catalysed by 3-hydroxyacyl-CoA dehydrogenase: L0B70_11390.
3-Oxopalmitoyl-CoA <=> Tetradecanoyl-CoA + Acetyl-CoA. Tetradecanoyl-CoA + Acetyl-CoA <=> CoA + 3-Oxopalmitoyl-CoA (R03991, EC 2.3.1.16). Catalysed by acetyl-CoA acyltransferase: L0B70_11380.
(S)-3-Hydroxytetradecanoyl-CoA <=> 3-Oxotetradecanoyl-CoA. (S)-3-Hydroxytetradecanoyl-CoA + NAD+ <=> 3-Oxotetradecanoyl-CoA + NADH (R04739, EC 1.1.1.35). Catalysed by 3-hydroxyacyl-CoA dehydrogenase: L0B70_11390.
3-Oxotetradecanoyl-CoA <=> Lauroyl-CoA + Acetyl-CoA. Lauroyl-CoA + Acetyl-CoA <=> CoA + 3-Oxotetradecanoyl-CoA (R03858, EC 2.3.1.16). Catalysed by acetyl-CoA acyltransferase: L0B70_11380.
(S)-3-Hydroxydodecanoyl-CoA <=> 3-Oxododecanoyl-CoA. (S)-3-Hydroxydodecanoyl-CoA + NAD+ <=> 3-Oxododecanoyl-CoA + NADH + H+ (R04741, EC 1.1.1.35). Catalysed by 3-hydroxyacyl-CoA dehydrogenase: L0B70_11390.
3-Oxododecanoyl-CoA <=> Decanoyl-CoA + Acetyl-CoA. Decanoyl-CoA + Acetyl-CoA <=> CoA + 3-Oxododecanoyl-CoA (R04742, EC 2.3.1.16). Catalysed by acetyl-CoA acyltransferase: L0B70_11380.
(S)-Hydroxydecanoyl-CoA <=> 3-Oxodecanoyl-CoA. (S)-Hydroxydecanoyl-CoA + NAD+ <=> 3-Oxodecanoyl-CoA + NADH + H+ (R04743, EC 1.1.1.35). Catalysed by 3-hydroxyacyl-CoA dehydrogenase: L0B70_11390.
3-Oxodecanoyl-CoA <=> Octanoyl-CoA + Acetyl-CoA. Octanoyl-CoA + Acetyl-CoA <=> CoA + 3-Oxodecanoyl-CoA (R03778, EC 2.3.1.16). Catalysed by acetyl-CoA acyltransferase: L0B70_11380.
(S)-3-Hydroxyoctanoyl-CoA <=> 3-Oxooctanoyl-CoA. (S)-3-Hydroxyoctanoyl-CoA + NAD+ <=> 3-Oxooctanoyl-CoA + NADH + H+ (R04745, EC 1.1.1.35). Catalysed by 3-hydroxyacyl-CoA dehydrogenase: L0B70_11390.
3-Oxooctanoyl-CoA <=> Hexanoyl-CoA + Acetyl-CoA. Hexanoyl-CoA + Acetyl-CoA <=> CoA + 3-Oxooctanoyl-CoA (R04747, EC 2.3.1.16). Catalysed by acetyl-CoA acyltransferase: L0B70_11380.
(S)-Hydroxyhexanoyl-CoA <=> 3-Oxohexanoyl-CoA. (S)-Hydroxyhexanoyl-CoA + NAD+ <=> 3-Oxohexanoyl-CoA + NADH + H+ (R04748, EC 1.1.1.35). Catalysed by 3-hydroxyacyl-CoA dehydrogenase: L0B70_11390.
3-Oxohexanoyl-CoA <=> Butanoyl-CoA + Acetyl-CoA. Acetyl-CoA + Butanoyl-CoA <=> CoA + 3-Oxohexanoyl-CoA (R01177, EC 2.3.1.16, 2.3.1.9). Catalysed by acetyl-CoA C-acetyltransferase: L0B70_11500; acetyl-CoA acyltransferase: L0B70_11380.
(S)-3-Hydroxybutanoyl-CoA <=> Acetoacetyl-CoA. (S)-3-Hydroxybutanoyl-CoA + NAD+ <=> Acetoacetyl-CoA + NADH + H+ (R01975, EC 1.1.1.35). Catalysed by 3-hydroxyacyl-CoA dehydrogenase: L0B70_11390.
Acetoacetyl-CoA <=> Acetyl-CoA. 2 Acetyl-CoA <=> CoA + Acetoacetyl-CoA (R00238, EC 2.3.1.16, 2.3.1.9). Catalysed by acetyl-CoA C-acetyltransferase: L0B70_11500; acetyl-CoA acyltransferase: L0B70_11380.
3-Oxo-OPC8-CoA <=> OPC6-CoA. OPC6-CoA + Acetyl-CoA <=> CoA + 3-Oxo-OPC8-CoA (R07891, EC 2.3.1.16). Catalysed by acetyl-CoA acyltransferase: L0B70_11380.
3-Oxo-OPC6-CoA <=> OPC4-CoA. OPC4-CoA + Acetyl-CoA <=> CoA + 3-Oxo-OPC6-CoA (R07895, EC 2.3.1.16). Catalysed by acetyl-CoA acyltransferase: L0B70_11380.
3-Oxo-OPC4-CoA <=> (+)-7-Isojasmonic acid CoA. (+)-7-Isojasmonic acid CoA + Acetyl-CoA <=> CoA + 3-Oxo-OPC4-CoA (R07899, EC 2.3.1.16). Catalysed by acetyl-CoA acyltransferase: L0B70_11380.
(2S)-Ethylmalonyl-CoA <=> (2R)-Ethylmalonyl-CoA (R09979, EC 5.1.99.1). Catalysed by methylmalonyl-CoA/ethylmalonyl-CoA epimerase: mce.
2-Oxoglutarate <=> L-Glutamate. L-Glutamate + NADP+ + H2O <=> 2-Oxoglutarate + Ammonia + NADPH + H+ (R00248, EC 1.4.1.4). Catalysed by glutamate dehydrogenase (NADP+): gdhA (L0B70_05955).
D-Erythrose 4-phosphate + Glycerone phosphate <=> Sedoheptulose 1,7-bisphosphate. Sedoheptulose 1,7-bisphosphate <=> Glycerone phosphate + D-Erythrose 4-phosphate (R01829, EC 4.1.2.13). Catalysed by fructose-bisphosphate aldolase, class II: fbaA.
GTP <=> Formamidopyrimidine nucleoside triphosphate. GTP + H2O <=> Formamidopyrimidine nucleoside triphosphate (R00428, EC 3.5.4.16). Catalysed by GTP cyclohydrolase IA: folE (L0B70_07395).
Formamidopyrimidine nucleoside triphosphate <=> 2,5-Diaminopyrimidine nucleoside triphosphate. Formamidopyrimidine nucleoside triphosphate + H2O <=> 2,5-Diaminopyrimidine nucleoside triphosphate + Formate (R05046, EC 3.5.4.16). Catalysed by GTP cyclohydrolase IA: folE.
2,5-Diaminopyrimidine nucleoside triphosphate <=> 2,5-Diamino-6-(5'-triphosphoryl-3',4'-trihydroxy-2'-oxopentyl)-amino-4-oxopyrimidine (R05048, EC 3.5.4.16). Catalysed by GTP cyclohydrolase IA: folE.
2,5-Diamino-6-(5'-triphosphoryl-3',4'-trihydroxy-2'-oxopentyl)-amino-4-oxopyrimidine <=> 7,8-Dihydroneopterin 3'-triphosphate. 7,8-Dihydroneopterin 3'-triphosphate + H2O <=> 2,5-Diamino-6-(5'-triphosphoryl-3',4'-trihydroxy-2'-oxopentyl)-amino-4-oxopyrimidine (R04639, EC 3.5.4.16). Catalysed by GTP cyclohydrolase IA: folE.
7,8-Dihydroneopterin <=> 6-(Hydroxymethyl)-7,8-dihydropterin. 7,8-Dihydroneopterin <=> Glycolaldehyde + 6-(Hydroxymethyl)-7,8-dihydropterin (R03504, EC 4.1.2.25). Catalysed by 7,8-dihydroneopterin aldolase/epimerase/oxygenase: folB (L0B70_07635).
6-(Hydroxymethyl)-7,8-dihydropterin <=> Dihydropteroate. 6-(Hydroxymethyl)-7,8-dihydropterin + 4-Aminobenzoate <=> Dihydropteroate + H2O (R03066, EC 2.5.1.15). Catalysed by dihydropteroate synthase: folP (L0B70_00165).
6-Hydroxymethyl-7,8-dihydropterin diphosphate <=> Dihydropteroate. 6-Hydroxymethyl-7,8-dihydropterin diphosphate + 4-Aminobenzoate <=> Diphosphate + Dihydropteroate (R03067, EC 2.5.1.15). Catalysed by dihydropteroate synthase: folP.
Dihydropteroate <=> Dihydrofolate. ATP + Dihydropteroate + L-Glutamate <=> ADP + Orthophosphate + Dihydrofolate (R02237, EC 6.3.2.12, 6.3.2.17). Catalysed by dihydrofolate synthase / folylpolyglutamate synthase: L0B70_05995.
15-cis-Phytoene <=> all-trans-Phytofluene. 15-cis-Phytoene + Acceptor <=> all-trans-Phytofluene + Reduced acceptor (R09692, EC 1.3.99.28, 1.3.99.29, 1.3.99.31). Catalysed by phytoene desaturase: crtI (L0B70_00710).
all-trans-Phytofluene <=> all-trans-zeta-Carotene. all-trans-Phytofluene + Acceptor <=> all-trans-zeta-Carotene + Reduced acceptor (R04787, EC 1.3.99.28, 1.3.99.29, 1.3.99.31). Catalysed by phytoene desaturase: crtI.
all-trans-zeta-Carotene <=> all-trans-Neurosporene. all-trans-zeta-Carotene + Reduced acceptor + Oxygen <=> all-trans-Neurosporene + 2 H2O + Acceptor (R04798, EC 1.3.99.26, 1.3.99.28, 1.3.99.31). Catalysed by phytoene desaturase: crtI.
all-trans-Neurosporene <=> Lycopene. all-trans-Neurosporene + Reduced acceptor + Oxygen <=> Lycopene + Acceptor + 2 H2O (R04800, EC 1.3.99.26, 1.3.99.31). Catalysed by phytoene desaturase: crtI.
(R)-Mevalonate <=> (R)-5-Phosphomevalonate. ATP + (R)-Mevalonate <=> ADP + (R)-5-Phosphomevalonate (R02245, EC 2.7.1.36). Catalysed by mevalonate kinase: L0B70_11510.
Isopentenyl diphosphate <=> Dimethylallyl diphosphate (R01123, EC 5.3.3.2). Catalysed by isopentenyl-diphosphate Delta-isomerase: idi (L0B70_09305).
Malonyl-[acp] methyl ester <=> 3-Ketoglutaryl-[acp] methyl ester. Malonyl-[acp] methyl ester + Malonyl-[acyl-carrier protein] <=> 3-Ketoglutaryl-[acp] methyl ester + CO2 + Acyl-carrier protein (R10115, EC 2.3.1.179). Catalysed by 3-oxoacyl-[acyl-carrier-protein] synthase II: fabF.
3-Ketoglutaryl-[acp] methyl ester <=> 3-Hydroxyglutaryl-[acp] methyl ester. 3-Ketoglutaryl-[acp] methyl ester + NADPH + H+ <=> 3-Hydroxyglutaryl-[acp] methyl ester + NADP+ (R10116, EC 1.1.1.100). Catalysed by 3-oxoacyl-[acyl-carrier protein] reductase: fabG.
Glutaryl-[acp] methyl ester <=> 3-Ketopimeloyl-[acp] methyl ester. Glutaryl-[acp] methyl ester + Malonyl-[acyl-carrier protein] <=> 3-Ketopimeloyl-[acp] methyl ester + CO2 + Acyl-carrier protein (R10119, EC 2.3.1.179). Catalysed by 3-oxoacyl-[acyl-carrier-protein] synthase II: fabF.
3-Ketopimeloyl-[acp] methyl ester <=> 3-Hydroxypimeloyl-[acp] methyl ester. 3-Ketopimeloyl-[acp] methyl ester + NADPH + H+ <=> 3-Hydroxypimeloyl-[acp] methyl ester + NADP+ (R10120, EC 1.1.1.100). Catalysed by 3-oxoacyl-[acyl-carrier protein] reductase: fabG.
GTP <=> 2,5-Diamino-6-(5-phospho-D-ribosylamino)pyrimidin-4(3H)-one. GTP + 4 H2O <=> Formate + 2,5-Diamino-6-(5-phospho-D-ribosylamino)pyrimidin-4(3H)-one + 2 Orthophosphate (R00425, EC 3.5.4.25). Catalysed by GTP cyclohydrolase II: ribA (L0B70_06895); 3,4-dihydroxy 2-butanone 4-phosphate synthase / GTP cyclohydrolase II: ribB (L0B70_07625).
2,5-Diamino-6-(5-phospho-D-ribosylamino)pyrimidin-4(3H)-one <=> 5-Amino-6-(5'-phosphoribosylamino)uracil. 2,5-Diamino-6-(5-phospho-D-ribosylamino)pyrimidin-4(3H)-one + H2O <=> 5-Amino-6-(5'-phosphoribosylamino)uracil + Ammonia (R03459, EC 3.5.4.26). Catalysed by diaminohydroxyphosphoribosylaminopyrimidine deaminase / 5-amino-6-(5-phosphoribosylamino)uracil reductase: ribD (L0B70_01550).
5-Amino-6-(5'-phosphoribosylamino)uracil <=> 5-Amino-6-(5'-phospho-D-ribitylamino)uracil. 5-Amino-6-(5'-phospho-D-ribitylamino)uracil + NADP+ <=> 5-Amino-6-(5'-phosphoribosylamino)uracil + NADPH + H+ (R03458, EC 1.1.1.193). Catalysed by diaminohydroxyphosphoribosylaminopyrimidine deaminase / 5-amino-6-(5-phosphoribosylamino)uracil reductase: ribD.
D-Ribulose 5-phosphate <=> L-3,4-Dihydroxybutan-2-one 4-phosphate. D-Ribulose 5-phosphate <=> L-3,4-Dihydroxybutan-2-one 4-phosphate + Formate (R07281, EC 4.1.99.12). Catalysed by 3,4-dihydroxy 2-butanone 4-phosphate synthase / GTP cyclohydrolase II: ribB.
5-Amino-6-(1-D-ribitylamino)uracil + L-3,4-Dihydroxybutan-2-one 4-phosphate <=> 6,7-Dimethyl-8-(D-ribityl)lumazine. 5-Amino-6-(1-D-ribitylamino)uracil + L-3,4-Dihydroxybutan-2-one 4-phosphate <=> 6,7-Dimethyl-8-(D-ribityl)lumazine + 2 H2O + Orthophosphate (R04457, EC 2.5.1.78). Catalysed by 6,7-dimethyl-8-ribityllumazine synthase: ribH (L0B70_04870).
Riboflavin <=> FMN. ATP + Riboflavin <=> ADP + FMN (R00549, EC 2.7.1.26). Catalysed by riboflavin kinase / FMN adenylyltransferase: L0B70_12600.
FMN <=> FAD. ATP + FMN <=> Diphosphate + FAD (R00161, EC 2.7.7.2). Catalysed by riboflavin kinase / FMN adenylyltransferase: L0B70_12600.
Thiamin monophosphate <=> Thiamin diphosphate. ATP + Thiamin monophosphate <=> ADP + Thiamin diphosphate (R00617, EC 2.7.4.16). Catalysed by thiamine-monophosphate kinase: thiL (L0B70_05030).
2-Methoxy-6-all-trans-polyprenyl-1,4-benzoquinol <=> 5-Methoxy-2-methyl-3-(all-trans-polyprenyl)benzene-1,4-diol. S-Adenosyl-L-methionine + 2-Methoxy-6-all-trans-polyprenyl-1,4-benzoquinol <=> S-Adenosyl-L-homocysteine + 5-Methoxy-2-methyl-3-(all-trans-polyprenyl)benzene-1,4-diol (R09737, EC 2.1.1.201). Catalysed by demethylmenaquinone methyltransferase / 2-methoxy-6-polyprenyl-1,4-benzoquinol methylase: ubiE.
Phenylacetyl-CoA <=> 2-(1,2-Epoxy-1,2-dihydrophenyl)acetyl-CoA. Phenylacetyl-CoA + Oxygen + NADPH + H+ <=> 2-(1,2-Epoxy-1,2-dihydrophenyl)acetyl-CoA + H2O + NADP+ (R09838, EC 1.14.13.149). Catalysed by ring-1,2-phenylacetyl-CoA epoxidase subunit PaaA: paaA (L0B70_07175); ring-1,2-phenylacetyl-CoA epoxidase subunit PaaB: paaB (L0B70_03305); ring-1,2-phenylacetyl-CoA epoxidase subunit PaaC: paaC (L0B70_03310); ring-1,2-phenylacetyl-CoA epoxidase subunit PaaD: paaJ (L0B70_03315).
2-Oxepin-2(3H)-ylideneacetyl-CoA <=> 3-Oxo-5,6-dehydrosuberyl-CoA semialdehyde. 2-Oxepin-2(3H)-ylideneacetyl-CoA + H2O <=> 3-Oxo-5,6-dehydrosuberyl-CoA semialdehyde (R09836, EC 3.3.2.12). Catalysed by oxepin-CoA hydrolase / 3-oxo-5,6-dehydrosuberyl-CoA semialdehyde dehydrogenase: paaZ (L0B70_03595).
3-Oxo-5,6-dehydrosuberyl-CoA semialdehyde <=> 3-Oxo-5,6-dehydrosuberyl-CoA. 3-Oxo-5,6-dehydrosuberyl-CoA semialdehyde + NADP+ + H2O <=> 3-Oxo-5,6-dehydrosuberyl-CoA + NADPH + H+ (R09820, EC 1.2.1.91). Catalysed by oxepin-CoA hydrolase / 3-oxo-5,6-dehydrosuberyl-CoA semialdehyde dehydrogenase: paaZ.
3-Oxoadipyl-CoA <=> Succinyl-CoA. Succinyl-CoA + Acetyl-CoA <=> CoA + 3-Oxoadipyl-CoA (R00829, EC 2.3.1.16). Catalysed by acetyl-CoA acyltransferase: L0B70_11380.
Coproporphyrin III <=> Fe-coproporphyrin III. Fe-coproporphyrin III + 2 H+ <=> Coproporphyrin III + Fe2+ (R11329, EC 4.99.1.9). Catalysed by protoporphyrin/coproporphyrin ferrochelatase: hemH.
Oxaloacetate <=> L-Aspartate. L-Aspartate + 2-Oxoglutarate <=> Oxaloacetate + L-Glutamate (R00355, EC 2.6.1.1). Catalysed by aspartate aminotransferase: L0B70_03150.
Anthraniloyl-CoA <=> 2-Methylquinolin-4-ol. Anthraniloyl-CoA + 2 Malonyl-CoA <=> 2-Methylquinolin-4-ol + 3 CO2 + 3 CoA (R12049, EC 2.3.1.-). Catalysed by acyl carrier protein: L0B70_07160.
Indoleglycerol phosphate <=> Indole. Indoleglycerol phosphate <=> Indole + D-Glyceraldehyde 3-phosphate (R02340, EC 4.2.1.20). Catalysed by tryptophan synthase alpha chain: trpA; tryptophan synthase beta chain: trpB.
D-4'-Phosphopantothenate <=> (R)-4'-Phosphopantothenoyl-L-cysteine. CTP + D-4'-Phosphopantothenate + L-Cysteine <=> CMP + Diphosphate + (R)-4'-Phosphopantothenoyl-L-cysteine (R04231, EC 6.3.2.5). Catalysed by phosphopantothenoylcysteine decarboxylase / phosphopantothenate---cysteine ligase: coaBC (L0B70_06175).
(R)-4'-Phosphopantothenoyl-L-cysteine <=> Pantetheine 4'-phosphate. (R)-4'-Phosphopantothenoyl-L-cysteine <=> Pantetheine 4'-phosphate + CO2 (R03269, EC 4.1.1.36). Catalysed by phosphopantothenoylcysteine decarboxylase / phosphopantothenate---cysteine ligase: coaBC.
Pantetheine 4'-phosphate <=> Dephospho-CoA. ATP + Pantetheine 4'-phosphate <=> Diphosphate + Dephospho-CoA (R03035, EC 2.7.7.3). Catalysed by pantetheine-phosphate adenylyltransferase: coaD (L0B70_03205).
2-Dehydro-3-deoxy-D-arabino-heptonate 7-phosphate <=> 3-Dehydroquinate. 2-Dehydro-3-deoxy-D-arabino-heptonate 7-phosphate <=> 3-Dehydroquinate + Orthophosphate (R03083, EC 4.2.3.4). Catalysed by 3-dehydroquinate synthase: aroB (L0B70_10210).
5-O-(1-Carboxyvinyl)-3-phosphoshikimate <=> Chorismate. 5-O-(1-Carboxyvinyl)-3-phosphoshikimate <=> Chorismate + Orthophosphate (R01714, EC 4.2.3.5). Catalysed by chorismate synthase: aroC (L0B70_07595).
Acetate <=> Acetyl-CoA. ATP + Acetate + CoA <=> AMP + Diphosphate + Acetyl-CoA (R00235, EC 6.2.1.1). Catalysed by acetyl-CoA synthetase: acs (L0B70_11710).
5,10-Methylenetetrahydrofolate <=> 5-Methyltetrahydrofolate. 5-Methyltetrahydrofolate + NAD+ <=> 5,10-Methylenetetrahydrofolate + NADH + H+ (R07168, EC 1.5.1.54). Catalysed by methylenetetrahydrofolate reductase (NADH): metF (L0B70_03905).
2-Oxo-3-hydroxy-4-phosphobutanoate <=> O-Phospho-4-hydroxy-L-threonine. O-Phospho-4-hydroxy-L-threonine + 2-Oxoglutarate <=> 2-Oxo-3-hydroxy-4-phosphobutanoate + L-Glutamate (R05085, EC 2.6.1.52). Catalysed by phosphoserine aminotransferase: serC.
Pyridoxine phosphate <=> Pyridoxal phosphate. Pyridoxine phosphate + Oxygen <=> Hydrogen peroxide + Pyridoxal phosphate (R00278, EC 1.4.3.5). Catalysed by pyridoxamine 5'-phosphate oxidase: pdxH (L0B70_01860).
IMP <=> Inosine. IMP + H2O <=> Inosine + Orthophosphate (R01126, EC 3.1.3.5). Catalysed by 5'/3'-nucleotidase: surE.
AMP <=> Adenosine. AMP + H2O <=> Adenosine + Orthophosphate (R00183, EC 3.1.3.5). Catalysed by 5'/3'-nucleotidase: surE.
Inosine <=> Hypoxanthine. Inosine + Orthophosphate <=> Hypoxanthine + alpha-D-Ribose 1-phosphate (R01863, EC 2.4.2.1). Catalysed by purine-nucleoside phosphorylase: deoD.
Thiamin monophosphate <=> Thiamine. Thiamin monophosphate + H2O <=> Thiamine + Orthophosphate (R02135, EC 3.1.3.100). Catalysed by ribosome biogenesis GTPase / thiamine phosphate phosphatase: rsgA (L0B70_12990).
2-trans,6-trans-Farnesal <=> Farnesoic acid. 2-trans,6-trans-Farnesal + NAD+ + H2O <=> Farnesoic acid + NADH + H+ (R08146, EC 1.2.1.3). Catalysed by aldehyde dehydrogenase (NAD+): L0B70_08390.
L-Glutamine <=> Carbamoyl phosphate. 2 ATP + L-Glutamine + HCO3- + H2O <=> 2 ADP + Orthophosphate + L-Glutamate + Carbamoyl phosphate (R00575, EC 6.3.5.5). Catalysed by carbamoyl-phosphate synthase large subunit: carB (L0B70_11730).
Orotate + 5-Phospho-alpha-D-ribose 1-diphosphate <=> Orotidine 5'-phosphate. Orotidine 5'-phosphate + Diphosphate <=> Orotate + 5-Phospho-alpha-D-ribose 1-diphosphate (R01870, EC 2.4.2.10). Catalysed by uridine monophosphate synthetase: pyrF (L0B70_01760).
Orotidine 5'-phosphate <=> UMP. Orotidine 5'-phosphate <=> UMP + CO2 (R00965, EC 4.1.1.23). Catalysed by uridine monophosphate synthetase: pyrF.
5-Hydroxyisourate <=> 5-Hydroxy-2-oxo-4-ureido-2,5-dihydro-1H-imidazole-5-carboxylate. 5-Hydroxyisourate + H2O <=> 5-Hydroxy-2-oxo-4-ureido-2,5-dihydro-1H-imidazole-5-carboxylate (R06601, EC 3.5.2.17). Catalysed by 5-hydroxyisourate hydrolase: uraH (L0B70_12020).
Amylose <=> Starch (R02110, EC 2.4.1.18). Catalysed by 1,4-alpha-glucan branching enzyme: glgB (L0B70_09650).
dUTP <=> dUMP. dUTP + H2O <=> dUMP + Diphosphate (R02100, EC 3.6.1.23). Catalysed by dUTP diphosphatase: dut (L0B70_06930).
UDP-N-acetyl-alpha-D-glucosamine <=> UDP-N-acetyl-3-(1-carboxyvinyl)-D-glucosamine. Phosphoenolpyruvate + UDP-N-acetyl-alpha-D-glucosamine <=> UDP-N-acetyl-3-(1-carboxyvinyl)-D-glucosamine + Orthophosphate (R00660, EC 2.5.1.7). Catalysed by UDP-N-acetylglucosamine 1-carboxyvinyltransferase: murA (L0B70_02075).
UDP-N-acetyl-3-(1-carboxyvinyl)-D-glucosamine <=> UDP-N-acetylmuramate. UDP-N-acetylmuramate + NAD+ <=> UDP-N-acetyl-3-(1-carboxyvinyl)-D-glucosamine + NADH + H+ (R03191, EC 1.3.1.98). Catalysed by UDP-N-acetylmuramate dehydrogenase: murB (L0B70_03145).
UDP-N-acetyl-3-(1-carboxyvinyl)-D-glucosamine <=> UDP-N-acetylmuramate. UDP-N-acetylmuramate + NADP+ <=> UDP-N-acetyl-3-(1-carboxyvinyl)-D-glucosamine + NADPH + H+ (R03192, EC 1.3.1.98). Catalysed by UDP-N-acetylmuramate dehydrogenase: murB.
(2R)-3-Sulfolactate <=> 3-Sulfopyruvate. (2R)-3-Sulfolactate + NAD+ <=> 3-Sulfopyruvate + NADH + H+ (R07136, EC 1.1.1.37). Catalysed by malate dehydrogenase: L0B70_02765.
D-Glucuronate <=> D-Fructuronate (R01482, EC 5.3.1.12). Catalysed by glucuronate isomerase: uxaC (L0B70_08925).
L-Tyrosine <=> 3-(4-Hydroxyphenyl)pyruvate. L-Tyrosine + 2-Oxoglutarate <=> 3-(4-Hydroxyphenyl)pyruvate + L-Glutamate (R00734, EC 2.6.1.1, 2.6.1.9). Catalysed by aspartate aminotransferase: L0B70_03150; histidinol-phosphate aminotransferase: hisC.
3-(4-Hydroxyphenyl)pyruvate <=> Homogentisate. 3-(4-Hydroxyphenyl)pyruvate + Oxygen <=> Homogentisate + CO2 (R02521, EC 1.13.11.27). Catalysed by 4-hydroxyphenylpyruvate dioxygenase: hppD (L0B70_08650).
4-Fumarylacetoacetate <=> Acetoacetate + Fumarate. Acetoacetate + Fumarate <=> 4-Fumarylacetoacetate + H2O (R01364, EC 3.7.1.2). Catalysed by fumarylacetoacetase: fahA (L0B70_08640).
D-Galacturonate <=> D-Tagaturonate (R01983, EC 5.3.1.12). Catalysed by glucuronate isomerase: uxaC.
UMP <=> UDP. ATP + UMP <=> ADP + UDP (R00158, EC 2.7.4.22). Catalysed by uridylate kinase: pyrH (L0B70_12580).
N4-Acetylaminobutanal <=> 4-Acetamidobutanoate. N4-Acetylaminobutanal + NAD+ + H2O <=> 4-Acetamidobutanoate + NADH + H+ (R05050, EC 1.2.1.3). Catalysed by aldehyde dehydrogenase (NAD+): L0B70_08390.
2,5-Dioxopentanoate <=> 2-Oxoglutarate. 2,5-Dioxopentanoate + NADP+ + H2O <=> 2-Oxoglutarate + NADPH + H+ (R00264, EC 1.2.1.3). Catalysed by aldehyde dehydrogenase (NAD+): L0B70_08390.
L-Ornithine <=> L-Glutamate 5-semialdehyde. L-Ornithine + 2-Oxoglutarate <=> L-Glutamate 5-semialdehyde + L-Glutamate (R00667, EC 2.6.1.13). Catalysed by ornithine--oxo-acid transaminase: rocD (L0B70_03030).
1,6-Anhydro-N-acetyl-beta-muramate <=> N-Acetylmuramic acid 6-phosphate. ATP + 1,6-Anhydro-N-acetyl-beta-muramate + H2O <=> ADP + N-Acetylmuramic acid 6-phosphate (R12755, EC 2.7.1.170). Catalysed by anhydro-N-acetylmuramic acid kinase: L0B70_12700.
Phenylpyruvate <=> L-Phenylalanine. L-Phenylalanine + 2-Oxoglutarate <=> Phenylpyruvate + L-Glutamate (R00694, EC 2.6.1.1, 2.6.1.9). Catalysed by aspartate aminotransferase: L0B70_03150; histidinol-phosphate aminotransferase: hisC.
L-Glutamate 5-semialdehyde <=> L-Glutamate. L-Glutamate 5-semialdehyde + NADP+ + H2O <=> L-Glutamate + NADPH + H+ (R13148, EC 1.2.1.88). Catalysed by 1-pyrroline-5-carboxylate dehydrogenase: pruA (L0B70_04850).
Starch <=> D-Glucose 1-phosphate. Starch + Orthophosphate <=> Amylose + D-Glucose 1-phosphate (R02111, EC 2.4.1.1). Catalysed by glycogen phosphorylase: glgP (L0B70_01330); 4-alpha-glucanotransferase: L0B70_07405.
Ubiquinone + NADH + H+ => Ubiquinol + NAD+. Ubiquinone + NADH + H+ + 4 H+ <=> Ubiquinol + NAD+ + 4 H+ (R11945, EC 7.1.1.2). Catalysed by NADH-quinone oxidoreductase subunit F: nuoF (L0B70_01600); NADH-quinone oxidoreductase subunit H: nuoH (L0B70_01615); NADH-quinone oxidoreductase subunit K: nuoK (L0B70_01630); NADH-quinone oxidoreductase subunit L: nuoL (L0B70_01635).
2-Oxoadipate <=> Glutaryl-CoA. 2-Oxoadipate + CoA + NAD+ <=> Glutaryl-CoA + CO2 + NADH + H+ (R01933, EC 1.2.1.-). Catalysed by dihydrolipoyl dehydrogenase: lpdA; 2-oxoglutarate dehydrogenase E2 component (dihydrolipoamide succinyltransferase): L0B70_00600, odhB.
Malonyl-[acyl-carrier protein] + Hexadecanoyl-[acp] <=> 3-Oxostearoyl-[acp]. Hexadecanoyl-[acp] + Malonyl-[acyl-carrier protein] <=> 3-Oxostearoyl-[acp] + Acyl-carrier protein + CO2 (R07762, EC 2.3.1.179). Catalysed by 3-oxoacyl-[acyl-carrier-protein] synthase II: fabF.
3-Oxostearoyl-[acp] <=> (3R)-3-Hydroxyoctadecanoyl-[acyl-carrier protein]. 3-Oxostearoyl-[acp] + NADPH + H+ <=> (3R)-3-Hydroxyoctadecanoyl-[acyl-carrier protein] + NADP+ (R07763, EC 1.1.1.100). Catalysed by 3-oxoacyl-[acyl-carrier protein] reductase: fabG.
Acetoacetyl-CoA <=> Acetoacetate. Succinyl-CoA + Acetoacetate <=> Succinate + Acetoacetyl-CoA (R00410, EC 2.8.3.5). Catalysed by 3-oxoacid CoA-transferase subunit A: L0B70_10530.
Propanoyl-CoA <=> 2-Methylacetoacetyl-CoA. Propanoyl-CoA + Acetyl-CoA <=> CoA + 2-Methylacetoacetyl-CoA (R00927, EC 2.3.1.16). Catalysed by acetyl-CoA acyltransferase: L0B70_11380.
Fumarate <=> L-Aspartate. L-Aspartate <=> Fumarate + Ammonia (R00490, EC 4.3.1.1). Catalysed by aspartate ammonia-lyase: aspA (L0B70_09615).
L-Glutamate <=> L-Glutamine. L-Glutamine + H2O <=> L-Glutamate + Ammonia (R00256, EC 6.3.5.5). Catalysed by carbamoyl-phosphate synthase large subunit: carB.
